Model Exported from COBRA Toolbox (emilpaulitz/PCM): genome-scale metabolic model of an organism or community that the file does not name
File Ath.Sah_0.ecModel.tuned.xml in the GitHub repository emilpaulitz/PCM.
This file was generated using the exportModel function in RAVEN Toolbox 2 and OutputSBML in libSBML

The model has 4606 reactions, 1541 metabolites and 575 genes. Metabolites by compartment: chloroplast 1226, cytosol 105, chloroplastMembrane 101, plastoglobuli 96, outerChloroplastEnvelopeMembrane 12, thylakoidLumen 1.

Subsystems (reactions, genes):
- Lightreactions: 1629, 110
- Water-water cycle: 1231, 67
- Reactions with no subsystem: 722, 575
- lipid remodeling, cold stress: 306, 2
- SLIME pseudo reaction: 210, 0
- transport: 151, 9
- export: 80, 0
- 2-Oxocarboxylic acid metabolism: 77, 27
- Nucleotide metabolism: 75, 13
- Carotenoid metabolism: 69, 12
- fatty acid synthesis: 67, 22
- Calvin-Benson cycle: 63, 27
- porphyrin and chlorophyll metabolism: 61, 28
- Purine metabolism: 56, 25
- Pyrimidine metabolism: 56, 9
- Glycine, serine and threonine metabolism: 49, 22
- Starch and sucrose metabolism: 48, 23
- terpenoid backbone biosynthesis: 48, 19
- Cysteine and methionine metabolism: 48, 16
- Arginine and proline metabolism: 44, 22
- MetaCyc:Calvin-Benson-Bassham cycle: 43, 22
- Phenylalanine, tyrosine and tryptophan biosynthesis: 42, 20
- Alanine, aspartate and glutamate metabolism: 39, 17
- import: 38, 0
- Valine, leucine and isoleucine biosynthesis: 37, 15
- galactolipid synthesis, prokaryotic pathway: 37, 4
- Aminoacyl-tRNA biosynthesis: 31, 15
- MetaCyc:glycolysis I (from glucose 6-phosphate): 30, 18
- MetaCyc:phytyl diphosphate biosynthesis: 30, 10
- MetaCyc:Rubisco shunt: 29, 18
- MetaCyc:gluconeogenesis I: 29, 14
- MetaCyc:glycolysis II (from fructose 6-phosphate): 28, 17
- MetaCyc:glycolysis IV: 27, 16
- Ubiquinone and other terpenoid-quinone biosynthesis: 27, 11
- exchange: 26, 0
- Lysine biosynthesis: 26, 8
- Selenocompound metabolism: 23, 10
- photorespiration: 22, 11
- Glycolysis / Gluconeogenesis: 22, 12
- Pyruvate metabolism: 22, 8
- Oxidative phosphate pentose cycle: 22, 10
- Thiamine metabolism: 21, 5
- pseudo reaction: 20, 0
- MetaCyc:L-arginine biosynthesis II (acetyl cycle): 20, 12
- MetaCyc:pyrimidine deoxyribonucleotides de novo biosynthesis I: 20, 3
- MetaCyc:sucrose biosynthesis I (from photosynthesis): 19, 9
- MetaCyc:geranylgeranyl diphosphate biosynthesis: 18, 9
- MetaCyc:plaunotol biosynthesis: 18, 9
- Riboflavin metabolism: 17, 6
- starch degradation: 16, 9
- Nitrogen metabolism: 16, 8
- Plastoquinone biosynthesis: 16, 10
- Shikimate Pathway: 16, 8
- MetaCyc:methylerythritol phosphate pathway II: 15, 9
- galactolipid synthesis, eukaryotic pathway: 15, 3
- MetaCyc:photorespiration I: 15, 9
- MetaCyc:photorespiration III: 15, 9
- starch synthesis: 14, 8
- MetaCyc:L-lysine biosynthesis VI: 14, 9
- MetaCyc:L-tryptophan biosynthesis: 14, 11
- Strigol biosynthesis: 14, 4
- Nicotinate and nicotinamide metabolism: 13, 2
- MetaCyc:L-ornithine biosynthesis I: 13, 6
- Fructose and mannose metabolism: 13, 5
- Pantothenate and CoA biosynthesis: 13, 6
- Histidine metabolism: 13, 6
- MetaCyc:L-histidine biosynthesis: 13, 6
- MetaCyc:pyrimidine deoxyribonucleotide phosphorylation: 13, 3
- Phylloquinone biosynthesis: 13, 2
- MetaCyc:starch biosynthesis: 12, 7
- MetaCyc:methylerythritol phosphate pathway I: 12, 8
- Glyoxylate and dicarboxylate metabolism: 12, 5
- Vitamin B6 metabolism: 12, 3
- MetaCyc:L-citrulline biosynthesis: 12, 6
- Galactose metabolism: 12, 1
- MetaCyc:L-leucine biosynthesis: 12, 8
- MetaCyc:vitamin E biosynthesis (tocopherols): 12, 5
- MetaCyc:L-serine biosynthesis I: 11, 6
- MetaCyc:L-tyrosine degradation I: 11, 6
- MetaCyc:2-carboxy-1,4-naphthoquinol biosynthesis: 11, 4
- MetaCyc:vitamin E biosynthesis (tocotrienols): 11, 3
- Pentose phosphate pathway: 10, 4
- MetaCyc:L-phenylalanine biosynthesis II: 10, 7
- MetaCyc:D-galactose degradation I (Leloir pathway): 10, 2
- MetaCyc:sucrose biosynthesis II: 10, 3
- Glutathione metabolism: 10, 7
- MetaCyc:TCA cycle variation V (plant): 10, 2
- MetaCyc:stachyose degradation: 10, 2
- Sulfur metabolism: 10, 5
- MetaCyc:3-(4-hydroxyphenyl)pyruvate biosynthesis: 10, 5
- THF biosynthesis: 10, 6
- MetaCyc:1,4-dihydroxy-2-naphthoate biosynthesis II (plants): 10, 3
- MetaCyc:pyrimidine deoxyribonucleotides de novo biosynthesis II: 10, 3
- ABA precursors: 10, 3
- terpenoid backbone biosynthesis, MEP/DOXP pathway: 9, 5
- MetaCyc:heme b biosynthesis I (aerobic): 9, 7
- MetaCyc:5-aminoimidazole ribonucleotide biosynthesis I: 9, 5
- MetaCyc:L-valine biosynthesis: 9, 4
- MetaCyc:urea cycle: 9, 6
- C5-Branched dibasic acid metabolism: 9, 3
- MetaCyc:chorismate biosynthesis from 3-dehydroquinate: 9, 4
- MetaCyc:sucrose degradation II (sucrose synthase): 8, 3
- MetaCyc:inosine-5'-phosphate biosynthesis II: 8, 5
- MetaCyc:pyridoxal 5'-phosphate salvage II (plants): 8, 2
- MetaCyc:TCA cycle II (plants and fungi): 8, 2
- MetaCyc:pentose phosphate pathway (non-oxidative branch) I: 8, 4
- MetaCyc:L-phenylalanine biosynthesis III (cytosolic, plants): 8, 4
- MetaCyc:serotonin and melatonin biosynthesis II: 8, 2
- cytokinin biosynthesis: 8, 1
- chlorophyll degradation: 8, 3
- IMP synthesis: 7, 6
- MetaCyc:jasmonic acid biosynthesis: 7, 7
- oxylipin metabolism: 7, 7
- MetaCyc:assimilatory sulfate reduction II: 7, 7
- sulfur assimilation: 7, 7
- MetaCyc:assimilatory sulfate reduction IV: 7, 7
- pyruvate decarboxylation: 7, 5
- MetaCyc:trans, trans-farnesyl diphosphate biosynthesis: 7, 7
- phosphatidylglycerol synthesis, chloroplast: 7, 7
- MetaCyc:flavin biosynthesis I (bacteria and plants): 7, 4
- MetaCyc:pyridoxal 5'-phosphate salvage I: 7, 2
- Porphyrin metabolism: 7, 5
- MetaCyc:L-tyrosine biosynthesis II: 7, 4
- MetaCyc:GDP-mannose biosynthesis: 7, 1
- MetaCyc:3-dehydroquinate biosynthesis I: 7, 4
- MetaCyc:sulfate activation for sulfonation: 6, 6
- MetaCyc:L-arginine biosynthesis I (via L-ornithine): 6, 5
- MetaCyc:3,8-divinyl-chlorophyllide a biosynthesis I (aerobic, light-dependent): 6, 6
- MetaCyc:polyisoprenoid biosynthesis: 6, 7
- MetaCyc:UDP-alpha-D-glucose biosynthesis: 6, 2
- MetaCyc:tetrapyrrole biosynthesis I (from glutamate): 6, 5
- MetaCyc:NAD de novo biosynthesis I: 6, 2
- MetaCyc:nitrogen remobilization from senescing leaves: 6, 4
- MetaCyc:pyrimidine ribonucleotides interconversion: 6, 2
- MetaCyc:guanosine ribonucleotides de novo biosynthesis: 6, 2
- MetaCyc:L-homoserine biosynthesis: 6, 4
- MetaCyc:D-galactose detoxification: 6, 1
- MetaCyc:L-Ndelta-acetylornithine biosynthesis: 6, 1
- MetaCyc:L-arginine degradation VI (arginase 2 pathway): 6, 1
- glycerolipid metabolism: 6, 2
- Inositol phosphate metabolism: 6, 3
- Glucosinolate biosynthesis: 6, 1
- Valine, leucine and isoleucine degradation: 6, 1
- MetaCyc:L-citrulline degradation: 6, 3
- Diterpenoid biosynthesis: 6, 2
- MetaCyc:neoxanthin biosynthesis: 6, 2
- MetaCyc:5-deoxystrigol biosynthesis: 6, 3
- MetaCyc:pentose phosphate pathway (oxidative branch) I: 5, 5
- MetaCyc:Inorganic Nitrogen Assimilation: 5, 4
- MetaCyc:adenosine ribonucleotides de novo biosynthesis: 5, 4
- MetaCyc:NAD(P)/NADPH interconversion: 5, 1
- diacylglycerol synthesis, chloroplast: 5, 1
- MetaCyc:glucose and glucose-1-phosphate degradation: 5, 1
- MetaCyc:NAD salvage (plants): 5, 1
- Butanoate metabolism: 5, 0
- MetaCyc:glyoxylate cycle: 5, 2
- MetaCyc:pyrimidine ribonucleosides salvage I: 5, 2
- MetaCyc:thiamine diphosphate biosynthesis IV (eukaryotes): 5, 1
- MetaCyc:uracil degradation I (reductive): 5, 1
- Salicylic acid biosynthesis: 5, 2
- MetaCyc:phylloquinol biosynthesis: 5, 3
- MetaCyc:ornithine-citrulline shuttle: 4, 4
- lysine synthesis: 4, 4
- HCN detoxification: 4, 0
- sulfolipid synthesis, prokaryotic pathway: 4, 4
- MetaCyc:ammonia assimilation cycle II: 4, 4
- MetaCyc:glutamate-glutamine shuttle: 4, 4
- MetaCyc:L-methionine biosynthesis II: 4, 2
- MetaCyc:GDP-alpha-D-glucose biosynthesis: 4, 1
- MetaCyc:dTDP-beta-L-rhamnose biosynthesis: 4, 1
- glycerophospholipid metabolism: 4, 0
- MetaCyc:reactive oxygen species degradation: 4, 2
- MetaCyc:L-glutamine degradation I: 4, 4
- MetaCyc:NAD salvage pathway V (PNC V cycle): 4, 0
- MetaCyc:L-glutamate degradation IV: 4, 0
- MetaCyc:malate-oxaloacetate shuttle II: 4, 2
- MetaCyc:L-aspartate biosynthesis: 4, 2
- MetaCyc:L-aspartate degradation I: 4, 2
- Cyanoamino acid metabolism: 4, 0
- MetaCyc:gamma-glutamyl cycle (plant pathway): 4, 4
- MetaCyc:L-arginine degradation I (arginase pathway): 4, 1
- MetaCyc:L-proline biosynthesis III (from L-ornithine): 4, 0
- MetaCyc:L-phenylalanine degradation III: 4, 2
- MetaCyc:pyrimidine salvage pathway: 4, 3
- MetaCyc:mevalonate pathway I (eukaryotes and bacteria): 4, 2
- MetaCyc:purine deoxyribonucleosides salvage: 4, 4
- MetaCyc:homocysteine and cysteine interconversion: 4, 0
- MetaCyc:salicylate biosynthesis I: 4, 2
- MetaCyc:salicylate biosynthesis II: 4, 2
- MetaCyc:L-isoleucine biosynthesis I (from threonine): 4, 3
- MetaCyc:selenate reduction: 4, 4
- MetaCyc:zeaxanthin biosynthesis: 4, 2
- MetaCyc:thiazole component of thiamine diphosphate biosynthesis III: 4, 1
- 5'-Deoxyadenosine salvage: 4, 1
- PRPP synthesis: 4, 4
- Redox cofactors: 3, 2
- sulfolipid synthesis, eukaryotic pathway: 3, 3
- MetaCyc:L-threonine biosynthesis: 3, 3
- MetaCyc:alpha-linolenate metabolites biosynthesis: 3, 3
- MetaCyc:traumatin and (Z)-3-hexen-1-yl acetate biosynthesis: 3, 3
- pyrophosphate recycling: 3, 2
- MetaCyc:superoxide radicals degradation: 3, 1
- MetaCyc:L-glutamate biosynthesis V: 3, 3
- MetaCyc:UTP and CTP de novo biosynthesis: 3, 2
- MetaCyc:S-adenosyl-L-methionine salvage II: 3, 1
- MetaCyc:adenosine nucleotides degradation I: 3, 0
- MetaCyc:CMP phosphorylation: 3, 1
- MetaCyc:putrescine biosynthesis I: 3, 3
- MetaCyc:4-aminobutanoate degradation I: 3, 0
- Biosynthesis of various nucleotide sugars: 3, 1
- MetaCyc:pseudouridine degradation: 3, 0
- MetaCyc:myo-inositol biosynthesis: 3, 2
- MetaCyc:cyanide detoxification I: 3, 0
- MetaCyc:4-aminobenzoate biosynthesis I: 3, 5
- MetaCyc:tetrahydrofolate biosynthesis II: 3, 5
- MetaCyc:guanosine deoxyribonucleotides de novo biosynthesis I: 3, 3
- MetaCyc:4-amino-2-methyl-5-diphosphomethylpyrimidine biosynthesis I: 3, 1
- MetaCyc:trans-zeatin biosynthesis: 3, 1
- MetaCyc:trans-lycopene biosynthesis II (oxygenic phototrophs and green sulfur bacteria): 3, 2
- CDP-diacylglycerol synthesis, chloroplast: 2, 2
- lysophosphatidic acid synthesis, chloroplast: 2, 1
- MetaCyc:ammonia assimilation cycle I: 2, 2
- phosphatidic acid synthesis, chloroplast: 2, 0
- NAD synthesis: 2, 1
- Ascorbate and aldarate metabolism: 2, 1
- MetaCyc:glutathione-peroxide redox reactions: 2, 2
- MetaCyc:L-methionine degradation I (to L-homocysteine): 2, 0
- MetaCyc:adenine and adenosine salvage II: 2, 1
- Benzoate degradation: 2, 0
- Degradation of aromatic compounds: 2, 0
- Dioxin degradation: 2, 0
- Xylene degradation: 2, 0
- MetaCyc:L-alanine degradation II (to D-lactate): 2, 1
- MetaCyc:L-glutamate degradation I: 2, 1
- MetaCyc:malate-oxaloacetate shuttle I: 2, 1
- MetaCyc:glutathione biosynthesis: 2, 2
- MetaCyc:UTP and CTP dephosphorylation I: 2, 0
- MetaCyc:putrescine biosynthesis III: 2, 1
- MetaCyc:putrescine biosynthesis II: 2, 2
- MetaCyc:L-serine biosynthesis II: 2, 0
- MetaCyc:L-ornithine biosynthesis II: 2, 0
- MetaCyc:glycine biosynthesis: 2, 0
- MetaCyc:D-mannose degradation I: 2, 0
- MetaCyc:mannitol biosynthesis: 2, 0
- MetaCyc:mannitol degradation II: 2, 0
- MetaCyc:trehalose biosynthesis I: 2, 0
- MetaCyc:glycerol degradation I: 2, 0
- MetaCyc:gamma-glutamyl cycle: 2, 2
- MetaCyc:glutathione degradation: 2, 2
- MetaCyc:pyrimidine nucleobases salvage I: 2, 1
- MetaCyc:L-leucine degradation I: 2, 1
- MetaCyc:photosynthesis light reactions I (plastocyanin): 2, 2
- MetaCyc:L-valine degradation I: 2, 1
- Fatty acid metabolism: 2, 1
- Monoterpenoid biosynthesis: 2, 1
- MetaCyc:ent-kaurene biosynthesis I: 2, 2
- MetaCyc:pyrimidine deoxyribonucleosides salvage: 2, 0
- MetaCyc:L-isoleucine degradation I: 2, 1
- MetaCyc:methylglyoxal degradation I: 2, 1
- MetaCyc:methylglyoxal degradation VIII: 2, 1
- MetaCyc:glycine betaine biosynthesis III (plants): 2, 1
- MetaCyc:UDP-N-acetyl-D-glucosamine biosynthesis II: 2, 1
- MetaCyc:sucrose degradation III (sucrose invertase): 2, 1
- Tryptophan metabolism: 2, 2
- MetaCyc:gallate biosynthesis: 2, 1
- MetaCyc:L-proline biosynthesis I (from L-glutamate): 2, 0
- MetaCyc:L-proline degradation I: 2, 0
- MetaCyc:hydroxymethylpyrimidine salvage: 2, 1
- MetaCyc:cyanide degradation: 2, 0
- MetaCyc:seleno-amino acid biosynthesis (plants): 2, 2
- MetaCyc:phytochromobilin biosynthesis: 2, 1
- MetaCyc:beta-carotene biosynthesis: 2, 0
- MetaCyc:violaxanthin, antheraxanthin and zeaxanthin interconversion: 2, 1
- MetaCyc:abscisic acid biosynthesis: 2, 1
- MetaCyc:alpha-carotene biosynthesis: 2, 1
- MetaCyc:1D-myo-inositol hexakisphosphate biosynthesis III (Spirodela polyrrhiza): 2, 0
- MetaCyc:nonaprenyl diphosphate biosynthesis II: 2, 2
- MetaCyc:ascorbate glutathione cycle: 2, 2
- MetaCyc:CO2 fixation into oxaloacetate (anaplerotic): 2, 1
- MetaCyc:cyanate degradation: 2, 1
- MetaCyc:D-serine degradation: 2, 0
- MetaCyc:UDP-alpha-D-galactose biosynthesis: 2, 1
- UDP-galactose synthesis: 2, 1
- MetaCyc:UMP biosynthesis I: 1, 2
- UMP synthesis: 1, 2
- MetaCyc:geranyl diphosphate biosynthesis: 1, 0
- THF recycling: 1, 0
- MetaCyc:L-glutamine biosynthesis I: 1, 1
- glutamine synthesis: 1, 1
- lipid remodeling, heat shock stress: 1, 0
- MetaCyc:NADP biosynthesis: 1, 1
- NADP synthesis: 1, 1
- MetaCyc:nitrate reduction II (assimilatory): 1, 1
- nitrate assimilation: 1, 1
- phosphatidylglycerophosphate synthesis, chloroplast: 1, 1
- MetaCyc:L-glutamate biosynthesis IV: 1, 1
- MetaCyc:NADH repair (eukaryotes): 1, 1
- MetaCyc:urea degradation II: 1, 0
- MetaCyc:S-adenosyl-L-methionine biosynthesis: 1, 0
- MetaCyc:ethene biosynthesis I (plants): 1, 0
- MetaCyc:adenine and adenosine salvage VI: 1, 0
- MetaCyc:glycine degradation: 1, 1
- Propanoate metabolism: 1, 0
- MetaCyc:S-methyl-5-thio-alpha-D-ribose 1-phosphate degradation I: 1, 1
- MetaCyc:acetyl-CoA biosynthesis from citrate: 1, 0
- MetaCyc:L-asparagine degradation I: 1, 0
- MetaCyc:sulfite oxidation IV (sulfite oxidase): 1, 0
- MetaCyc:L-asparagine biosynthesis I: 1, 0
- MetaCyc:ethanol degradation II: 1, 1
- MetaCyc:4-aminobutanoate degradation IV: 1, 0
- Tyrosine metabolism: 1, 0
- MetaCyc:glycerol-3-phosphate shuttle: 1, 0
- MetaCyc:GDP-L-fucose biosynthesis I (from GDP-D-mannose): 1, 1
- MetaCyc:L-cysteine biosynthesis I: 1, 1
- MetaCyc:adenosine deoxyribonucleotides de novo biosynthesis I: 1, 1
- MetaCyc:guanosine nucleotides degradation I: 1, 0
- MetaCyc:guanosine nucleotides degradation II: 1, 0
- MetaCyc:guanine and guanosine salvage III: 1, 0
- MetaCyc:pyrimidine ribonucleosides salvage II: 1, 0
- MetaCyc:monoterpene biosynthesis: 1, 0
- MetaCyc:pyrimidine deoxyribonucleotides dephosphorylation: 1, 0
- MetaCyc:plastoquinol-9 biosynthesis I: 1, 1
- MetaCyc:lutein biosynthesis: 1, 0
- Carotenoid biosynthesis: 1, 1
- MetaCyc:hexaprenyl diphosphate biosynthesis: 1, 0
- MetaCyc:heptaprenyl diphosphate biosynthesis: 1, 0
- MetaCyc:octaprenyl diphosphate biosynthesis: 1, 0
- MetaCyc:nonaprenyl diphosphate biosynthesis I: 1, 0
- MetaCyc:NADPH repair (eukaryotes): 1, 1
- ADN salvage: 1, 1
- MetaCyc:sulfoquinovosyl diacylglycerol biosynthesis: 1, 1
- Exchange and demand reactions: 1, 0

Biomass reaction BiomassRxn (biomass): 5 H2O, water + 10 Adenosine 5-triphosphate + 6 Nicotinamide adenine dinucleotide phosphate - reduced + 2.5 O2, oxygen + Glucose + 5 H+, proton + Lipid + Nicotinamide adenine dinucleotide + Nucleotides lump metabolite + Secondary metabolites and precursors prod. in chloroplast + Pigments + Proteins + Starch, X+5 glucose units => 5 Nicotinamide adenine dinucleotide phosphate + 10 Adenosine 5-diphosphate + 10 Orthophosphate

Biomass reaction PigmentPool (biomass): 0.1305 beta-Carotene + [PR010401] Chlorophyll_a + 0.3212 [PR010401] Chlorophyll_b + 0.1 (3Z)-Phytochromobilin + 0.0112 Zeaxanthin + 0.0112 Antheraxanthin + 0.1497 Lutein + 0.0596 neoxanthin + 0.0112 Violaxanthin + 0.1 epsilon-Carotene + 0.1 7,8-Dihydro-beta-carotene => Pigments